One subsystem of Path2Models BMID000000141423, a genome-scale metabolic model of Vibrio cholerae IEC224: 41 reactions and 59 genes.
The model assigns no subsystems; reactions are grouped by the KEGG pathway of their KEGG reaction, so a group may be only a fragment of its pathway. Arrows are two-way because the pipeline did not curate directions.

1. Acetyl-CoA:acetyl-CoA C-acetyltransferase, EC 2.3.1.16, 2.3.1.9
   CoA + acetoacetyl-CoA(4-) <=> 2 acetyl-CoA(4-)  (intracellular)
   Genes: O3Y_16768
   KEGG R00238

2. acetyl-CoA:enzyme N6-(dihydrolipoyl)lysine S-acetyltransferase, EC 2.3.1.12
   dihydrolipoylprotein + acetyl-CoA(4-) <=> CoA + [Dihydrolipoyllysine-residue acetyltransferase] S-acetyldihydrolipoyllysine  (intracellular)
   Genes: O3Y_11555 or O3Y_11550 or O3Y_11560 or O3Y_12635
   KEGG R02569

3. R03270, EC 1.2.4.1
   H(+) + [Dihydrolipoyllysine-residue acetyltransferase] S-acetyldihydrolipoyllysine + Thiamine diphosphate <=> 2-Hydroxyethyl-ThPP + Enzyme N6-(lipoyl)lysine  (intracellular)
   Genes: O3Y_11560 or O3Y_11550 or O3Y_11555 or O3Y_12635
   KEGG R03270

4. pyruvate:thiamin diphosphate acetaldehydetransferase (decarboxylating), EC 1.2.4.1, 2.2.1.6, 4.1.1.1
   H(+) + H(+) + pyruvate + Thiamine diphosphate <=> CO(2) + 2-Hydroxyethyl-ThPP  (intracellular)
   Genes: O3Y_11560 or O3Y_00140 or O3Y_00145 or O3Y_07710 or O3Y_11895 or O3Y_11900 or O3Y_11550 or O3Y_11555 or O3Y_12635
   KEGG R00014

5. ATP:oxaloacetate carboxy-lyase (transphosphorylating;phosphoenolpyruvate-forming), EC 4.1.1.49
   CO(2) + ADP + phosphoenolpyruvate <=> ATP + oxaloacetate  (intracellular)
   Genes: O3Y_13100 or O3Y_12670
   KEGG R00341

6. (S)-malate:NAD+ oxidoreductase, EC 1.1.1.299, 1.1.1.37, 1.1.1.38
   H(+) + NADH(2-) + oxaloacetate <=> NAD(+) + (S)-malate  (intracellular)
   Genes: O3Y_02000
   KEGG R00342

7. (S)-malate hydro-lyase (fumarate-forming), EC 4.2.1.2
   H2O + fumarate(2-) <=> (S)-malate  (intracellular)
   Genes: O3Y_06070 or O3Y_07630
   KEGG R01082

8. (S)-malate:NAD+ oxidoreductase (decarboxylating), EC 1.1.1.38, 1.1.1.39, 1.1.1.40, 4.1.1.3
   NAD(+) + (S)-malate <=> NADH(2-) + CO(2) + pyruvate  (intracellular)
   Genes: O3Y_05545 or O3Y_12820
   KEGG R00214

9. phosphate:oxaloacetate carboxy-lyase (adding phosphate;phosphoenolpyruvate-forming), EC 4.1.1.31
   H(+) + oxaloacetate + phosphate <=> CO(2) + H2O + phosphoenolpyruvate  (intracellular)
   Genes: O3Y_12670 or O3Y_13100
   KEGG R00345

10. oxaloacetate carboxy-lyase (pyruvate-forming), EC 1.1.1.38, 1.1.1.40, 4.1.1.-, 4.1.1.3
   H(+) + oxaloacetate <=> CO(2) + pyruvate  (intracellular)
   Genes: O3Y_02590 or O3Y_02595 or O3Y_02600 or O3Y_03685 or O3Y_03690 or O3Y_03695
   KEGG R00217, R00219

11. (S)-Malate:NADP+ oxidoreductase(oxaloacetate-decarboxylating), EC 1.1.1.38, 1.1.1.39, 1.1.1.40, 4.1.1.3
   CO(2) + pyruvate + NADPH <=> NADP(+) + (S)-malate  (intracellular)
   Genes: O3Y_12820
   KEGG R00216

12. acetyl-CoA:glyoxylate C-acetyltransferase (thioester-hydrolysing, carboxymethyl-forming), EC 2.3.3.9, 4.1.3.2
   H2O + acetyl-CoA(4-) + glyoxylate <=> H(+) + CoA + (S)-malate  (intracellular)
   Genes: O3Y_03420 or O3Y_17978
   KEGG R00472

13. (S)-Lactate:oxaloacetate oxidoreductase, EC 1.1.99.7
   pyruvate + (S)-malate <=> (S)-lactate + oxaloacetate  (intracellular)
   Genes: O3Y_18098
   KEGG R01447

14. (S)-Lactate:ferricytochrome-c 2-oxidoreductase, EC 1.1.2.3
   2 H(+) + pyruvate + 2 ferrocytochrome c <=> (S)-lactate + 2 ferricytochrome c  (intracellular)
   Genes: O3Y_18098
   KEGG R00196

15. (S)-Lactate:NAD+ oxidoreductase, EC 1.1.1.27
   H(+) + NADH(2-) + pyruvate <=> (S)-lactate + NAD(+)  (intracellular)
   Genes: O3Y_18098
   KEGG R00703

16. Acetaldehyde:NAD+ oxidoreductase, EC 1.17.1.4, 1.2.1.18, 1.2.1.19, 1.2.1.21, 1.2.1.22, 1.2.1.24, 1.2.1.28, 1.2.1.3, 1.2.1.31, 1.2.1.32, 1.2.1.36, 1.2.1.39, 1.2.1.41, 1.2.1.46, 1.2.1.47, 1.2.1.48, 1.2.1.5, 1.2.1.69, 1.2.1.8, 1.5.1.12
   H2O + acetaldehyde + NAD(+) <=> 2 H(+) + NADH(2-) + acetate  (intracellular)
   Genes: O3Y_03810 or O3Y_08820
   KEGG R00710

17. ATP:acetate phosphotransferase, EC 2.7.2.1, 2.7.2.15
   acetyl phosphate(2-) + ADP <=> acetate + ATP  (intracellular)
   Genes: O3Y_05110 or O3Y_14558
   KEGG R00315

18. ATP:acetate adenylyltransferase, EC 6.2.1.1
   H(+) + acetate + ATP <=> diphosphate(3-) + acetyl AMP  (intracellular)
   Genes: O3Y_01385
   KEGG R00316

19. acetyl adenylate:CoA acetyltransferase, EC 6.2.1.1
   H(+) + AMP + acetyl-CoA(4-) <=> CoA + acetyl AMP  (intracellular)
   Genes: O3Y_01385
   KEGG R00236

20. diphosphate:acetate phosphotransferase, EC 2.7.2.12
   acetyl phosphate(2-) + phosphate <=> diphosphate(3-) + acetate  (intracellular)
   Genes: O3Y_05110 or O3Y_14558
   KEGG R00320

21. Acetaldehyde:NADP+ oxidoreductase, EC 1.2.1.3, 1.2.1.4, 1.2.1.5
   H2O + NADP(+) + acetaldehyde <=> 2 H(+) + acetate + NADPH  (intracellular)
   Genes: O3Y_03810 or O3Y_08820
   KEGG R00711

22. Acetyl phosphate phosphohydrolase, EC 3.6.1.7
   H2O + acetyl phosphate(2-) <=> H(+) + acetate + phosphate  (intracellular)
   Genes: O3Y_06300
   KEGG R00317

23. Acetate:CoA ligase (ADP-forming), EC 6.2.1.13
   CoA + acetate + ATP <=> acetyl-CoA(4-) + ADP + phosphate  (intracellular)
   Genes: O3Y_01385
   KEGG R00229

24. acetyl-CoA:3-methyl-2-oxobutanoate C-acetyltransferase (thioester-hydrolysing, carboxymethyl-forming), EC 2.3.3.13, 4.1.3.12
   H2O + acetyl-CoA(4-) + 3-methyl-2-oxobutanoate <=> H(+) + CoA + (2S)-2-isopropylmalate(2-)  (intracellular)
   Genes: O3Y_11930
   KEGG R01213

25. acetaldehyde:NAD+ oxidoreductase (CoA-acetylating), EC 1.2.1.10
   H(+) + NADH(2-) + acetyl-CoA(4-) <=> CoA + acetaldehyde + NAD(+)  (intracellular)
   Genes: O3Y_09825
   KEGG R00228

26. enzyme N6-(dihydrolipoyl)lysine:NAD+ oxidoreductase, EC 1.8.1.4
   H(+) + NADH(2-) + Enzyme N6-(lipoyl)lysine <=> dihydrolipoylprotein + NAD(+)  (intracellular)
   Genes: O3Y_11550 or O3Y_12635 or O3Y_10075 or O3Y_10080 or O3Y_11555 or O3Y_11560
   KEGG R07618

27. (R)-Lactate:NAD+ oxidoreductase, EC 1.1.1.28
   H(+) + NADH(2-) + pyruvate <=> (R)-lactate + NAD(+)  (intracellular)
   Genes: O3Y_14373
   KEGG R00704

28. (R)-S-Lactoylglutathione hydrolase, EC 3.1.2.6
   H(+) + (R)-lactate + glutathione <=> (R)-S-lactoylglutathionate(1-) + H2O  (intracellular)
   Genes: O3Y_10760
   KEGG R01736

29. (R)-S-Lactoylglutathione methylglyoxal-lyase (isomerizing), EC 4.4.1.5
   methylglyoxal + glutathione <=> (R)-S-lactoylglutathionate(1-)  (intracellular)
   Genes: O3Y_04690
   KEGG R02530

30. acetyl-CoA:phosphate acetyltransferase, EC 2.3.1.8
   CoA + acetyl phosphate(2-) <=> acetyl-CoA(4-) + phosphate  (intracellular)
   Genes: O3Y_05105
   KEGG R00230

31. Acetyl-CoA:formate C-acetyltransferase, EC 1.97.1.4, 2.3.1.54
   CoA + pyruvate <=> acetyl-CoA(4-) + formate  (intracellular)
   Genes: O3Y_09045 or O3Y_11550 or O3Y_11555 or O3Y_11560 or O3Y_12635
   KEGG R00212

32. Acetyl-CoA:carbon-dioxide ligase (ADP-forming), EC 6.4.1.2
   H(+) + malonyl-CoA(5-) + ADP + phosphate <=> acetyl-CoA(4-) + ATP + bicarbonate  (intracellular)
   Genes: O3Y_01370 or O3Y_01375 or O3Y_04640 or O3Y_10795
   KEGG R00742

33. Pyruvate:carbon-dioxide ligase (ADP-forming), EC 6.4.1.1
   pyruvate + ATP + bicarbonate <=> H(+) + oxaloacetate + ADP + phosphate  (intracellular)
   Genes: O3Y_02590 or O3Y_02595 or O3Y_02600 or O3Y_03685 or O3Y_03690 or O3Y_03695
   KEGG R00344

34. GTP:oxaloacetate carboxy-lyase (adding GTP;phosphoenolpyruvate-forming), EC 4.1.1.32
   H(+) + oxaloacetate + GTP <=> CO(2) + GDP(2-) + phosphoenolpyruvate  (intracellular)
   Genes: O3Y_12670 or O3Y_13100
   KEGG R00431

35. pyruvate:ferredoxin 2-oxidoreductase (CoA-acetylating), EC 1.2.7.-, 1.2.7.1
   H(+) + CO(2) + reduced ferredoxin + acetyl-CoA(4-) <=> CoA + oxidized ferredoxin + pyruvate  (intracellular)
   Genes: O3Y_09045 or O3Y_11550 or O3Y_11555 or O3Y_11560 or O3Y_12635 or O3Y_16023
   KEGG R01196

36. ATP:pyruvate 2-O-phosphotransferase, EC 2.7.1.40
   pyruvate + ATP <=> H(+) + ADP + phosphoenolpyruvate  (intracellular)
   Genes: O3Y_02260 or O3Y_09695 or O3Y_16843 or O3Y_03515 or O3Y_18113
   KEGG R00200

37. ATP:pyruvate,water phosphotransferase, EC 2.7.9.2
   H2O + pyruvate + ATP <=> 2 H(+) + AMP + phosphoenolpyruvate + phosphate  (intracellular)
   Genes: O3Y_18113 or O3Y_02260 or O3Y_09695 or O3Y_16843
   KEGG R00199

38. NTP:pyruvate O2-phosphotransferase, EC 2.7.1.40
   pyruvate + ribonucleoside triphosphate <=> ribonucleoside diphosphate + phosphoenolpyruvate  (intracellular)
   Genes: O3Y_02260 or O3Y_09695 or O3Y_16843 or O3Y_18113
   KEGG R02320

39. ITP:oxaloacetate carboxy-lyase (adding ITP; phosphoenolpyruvate-forming), EC 4.1.1.32, 4.1.1.49
   H(+) + CO(2) + phosphoenolpyruvate + IDP <=> ITP(3-) + oxaloacetate  (intracellular)
   Genes: O3Y_12670 or O3Y_13100
   KEGG R00726

40. (S)-malate:NADP+ oxidoreductase, EC 1.1.1.299, 1.1.1.82
   H(+) + oxaloacetate + NADPH <=> NADP(+) + (S)-malate  (intracellular)
   Genes: O3Y_02000
   KEGG R00343

41. Succinate:ubiquinone oxidoreductase, EC 1.3.5.1
   succinate(2-) + Ubiquinone <=> Ubiquinol + fumarate(2-)  (intracellular)
   Genes: O3Y_10085 or O3Y_10090 or O3Y_10095 or O3Y_10100 or O3Y_12705 or O3Y_12710 or O3Y_12715 or O3Y_12720
   KEGG R02164

Subsystem: Pyruvate metabolism